Lysine biosynthesis in an organism or community that the file does not name
Subsystem of 2014_09_30_DEAD (marichards/methanococcus), a genome-scale metabolic model of an organism or community that the file does not name. It holds 8 reactions and 5 genes.
The model file names no subsystems; reactions are grouped by the subsystem or pathway that their identifiers have in BiGG, VMH, KEGG or MetaCyc, so a group may be only a fragment of its pathway.

1. 2,3,4,5-Tetrahydrodipicolinate:NADP+ oxidoreductase, EC 1.3.1.26
   H + NADPH + Dihydrodipicolinate -> NADP + tetrahydrodipicolinate  (cytosol)
   Genes: mmp0923

2. Acetyl-CoA:L-2,3,4,5-tetrahydrodipicolinate N2-acetyltransferase, EC 2.3.1.89
   Acetyl-CoA + H2O + tetrahydrodipicolinate -> CoA + L-2-Acetamido-6-oxopimelate  (cytosol)
   Genes: mmp0350

3. Acetyl-L,L-diaminopimelate aminotransferase, EC 2.6.1.-
   L-Glutamate + L-2-Acetamido-6-oxopimelate -> 2-Oxoglutarate + N-acetyl-LL-2_6-diaminopimelate  (cytosol)
   Genes: mmp1072

4. N6-Acetyl-LL-2,6-diaminoheptanedioate amidohydrolase, EC 3.5.1.47
   H2O + N-acetyl-LL-2_6-diaminopimelate -> Acetate + LL-2_6-Diaminopimelate  (cytosol)

5. LL-2,6-Diaminoheptanedioate 2-epimerase, EC 5.1.1.7
   LL-2_6-Diaminopimelate <-> meso-2_6-Diaminopimelate  (cytosol)
   Genes: mmp0917

6. meso-2,6-Diaminoheptanedioate carboxy-lyase, EC 4.1.1.20
   H + meso-2_6-Diaminopimelate -> CO2 + L-Lysine  (cytosol)
   Genes: mmp1200

7. UDP-N-acetylmuramoyl-L-alanyl-D-glutamate:meso-2,6-, EC 6.3.2.13
   ATP + meso-2_6-Diaminopimelate + UDP-N-acetylmuramoyl-L-alanyl-D-glutamate -> H + Phosphate + ADP + UDP-N-acetylmuramoyl-L-alanyl-D-gamma-glutamyl-meso-2-6-diaminopimelate  (cytosol)

8. UDP-N-acetylmuramoyl-L-alanyl-D-glutamyl-meso-2,6-, EC 6.3.2.10, 6.3.2.15
   ATP + UDP-N-acetylmuramoyl-L-alanyl-D-gamma-glutamyl-meso-2-6-diaminopimelate + Ala-Ala -> H + Phosphate + ADP + UDP-N-acetylmuramoyl-L-alanyl-D-glutamyl-6-carboxy-L-lysyl-D-alanyl-_D-alanine  (cytosol)

Genes: mmp0917, mmp1200, mmp0350, mmp1072, mmp0923